Glycine, serine and threonine metabolism in Saccharomyces cerevisiae S288C
Subsystem of The Consensus Genome-Scale Metabolic Model of Yeast (hongzhonglu/digital_cell_course), a genome-scale metabolic model of Saccharomyces cerevisiae S288C. It holds 27 reactions and 22 genes.

reaction | equation | compartment | EC | gene rule | PMID
r_0215: aspartate kinase | ATP + L-aspartate -> 4-phospho-L-aspartate + ADP | cytoplasm | 2.7.2.4 | HOM3 [YER052C] | 9315655
r_0219: aspartate-semialdehyde dehydrogenase | 4-phospho-L-aspartate + H+ + NADPH -> L-aspartate 4-semialdehyde + NADP(+) + phosphate | cytoplasm | 1.2.1.11 | HOM2 [YDR158W] | 2570346
r_0546: homoserine dehydrogenase (NADH) | H+ + L-aspartate 4-semialdehyde + NADH -> L-homoserine + NAD | cytoplasm | 1.1.1.3 | HOM6 [YJR139C] | 8500624, 11341914
r_0548: homoserine kinase | ATP + L-homoserine -> ADP + H+ + O-phospho-L-homoserine | cytoplasm | 2.7.1.39 | THR1 [YHR025W] | 8973190
r_1041: threonine synthase | H2O + O-phospho-L-homoserine -> L-threonine + phosphate | cytoplasm | 4.2.3.1 | THR4 [YCR053W] | 8082795
r_0692: L-threonine deaminase | L-threonine -> 2-oxobutanoate + ammonium | cytoplasm | 4.3.1.17, 4.3.1.19 | CHA1 [YCL064C] | 1628804
r_1040: threonine aldolase | L-threonine -> acetaldehyde + L-glycine | cytoplasm | 4.1.2.48 | GLY1 [YEL046C] | 9151955
r_0502: glycine hydroxymethyltransferase | L-serine + THF <-> 5,10-methylenetetrahydrofolate + H2O + L-glycine | cytoplasm | 2.1.2.1 | SHM2 [YLR058C] | 8852837
r_0547: homoserine dehydrogenase (NADP) | H+ + L-aspartate 4-semialdehyde + NADPH -> L-homoserine + NADP(+) | cytoplasm | 1.1.1.3 | HOM6 [YJR139C] | 8500624
r_0676: L-allo-threonine dehydrogenase | L-allothreonine + NADP(+) <-> H+ + L-2-amino-3-oxobutanoate + NADPH | cytoplasm | 1.1.1.381 | ORA1 [YMR226C] | 12535615
r_0500: glycine C-acetyltransferase | CoA + L-2-amino-3-oxobutanoate -> acetyl-CoA + L-glycine | cytoplasm | - | - | 3086094
r_1872: L-2-amino-3-oxobutanoate decarboxylation (spontaneous) | H+ + L-2-amino-3-oxobutanoate -> aminoacetone + CO2 | cytoplasm | - | - | -
r_0200: Aminoacetone:oxygen oxidoreductase(deaminating)(flavin-containing) | aminoacetone + H2O + oxygen -> ammonium + hydrogen peroxide + methylglyoxal | cytoplasm | - | - | 3086094
r_0690: L-serine dehydrogenase | L-serine + NADP(+) -> H+ + L-alpha-formylglycine + NADPH | cytoplasm | 1.1.1.381 | ORA1 [YMR226C] | 12535615
r_0503: glycine hydroxymethyltransferase | L-serine + THF <-> 5,10-methylenetetrahydrofolate + H2O + L-glycine | mitochondrion | 2.1.2.1 | SHM1 [YBR263W] | 22672422, 8852837
r_0501: glycine cleavage system | L-glycine + NAD + THF -> 5,10-methylenetetrahydrofolate + ammonium + CO2 + NADH | mitochondrion | 1.4.4.2, 1.8.1.4, 2.1.2.10 | GCV3 [YAL044C] and GCV1 [YDR019C] and LPD1 [YFL018C] and GCV2 [YMR189W] | -
r_0505: glycine-cleavage complex (lipoamide) | dihydrolipoamide + NAD -> H+ + lipoamide + NADH | mitochondrion | 1.2.4.2, 1.4.4.2, 1.8.1.4, 2.1.2.10, 2.3.1.61 | (GCV3 [YAL044C] and GCV1 [YDR019C] and LPD1 [YFL018C] and GCV2 [YMR189W]) or (KGD2 [YDR148C] and LPD1 [YFL018C] and KGD1 [YIL125W]) | -
r_0675: L-allo-threonine aldolase | L-allothreonine -> acetaldehyde + L-glycine | cytoplasm | 4.1.2.48 | GLY1 [YEL046C] | 9151955
r_0693: L-threonine deaminase | L-threonine -> 2-oxobutanoate + ammonium | mitochondrion | 4.3.1.19 | ILV1 [YER086W] | 3289762
r_0891: phosphoglycerate dehydrogenase | 3-phosphonato-D-glycerate(3-) + NAD -> 3-phospho-hydroxypyruvate + H+ + NADH | cytoplasm | 1.1.1.399, 1.1.1.95 | SER3 [YER081W] or SER33 [YIL074C] | 12525494
r_0918: phosphoserine transaminase | 3-phospho-hydroxypyruvate + L-glutamate -> 2-oxoglutarate + 3-phospho-serine | cytoplasm | 2.6.1.52 | SER1 [YOR184W] | 8017107
r_4570: phosphoglycerate dehydrogenase | NAD + 2-hydroxyglutarate <-> 2-oxoglutarate + H+ + NADH | cytoplasm | 1.1.1.95 | SER33 [YIL074C] or SER3 [YER081W] | -
r_0917: phosphoserine phosphatase (L-serine) | 3-phospho-serine + H2O -> L-serine + phosphate | cytoplasm | 3.1.3.3 | SER2 [YGR208W] | 1326413
r_0309: cystathionine beta-synthase | L-homocysteine + L-serine -> H2O + L-cystathionine | cytoplasm | 4.2.1.22 | CYS4 [YGR155W] | 10766767
r_0689: L-serine deaminase | L-serine -> ammonium + pyruvate | cytoplasm | 4.3.1.17, 4.3.1.19 | CHA1 [YCL064C] | 2194168
r_4344: acid phosphatase / phosphotransferase | H2O + O-phospho-L-threonine -> L-threonine + phosphate | cytoplasm | 3.1.3.- | - | -
r_4407: D-O-Phosphoserine phosphohydrolase | H2O + O-phosphonatooxy-D-serine(2-) <-> phosphate + D-Serine | cytoplasm | 3.1.3.3 | - | -

Genes: HOM3, HOM2, CYS4, GCV3, GCV1, LPD1, GCV2, SHM2, SHM1, KGD2, KGD1, HOM6, THR1, GLY1, ORA1, CHA1, ILV1, SER3, SER33, SER2, SER1, THR4